One subsystem of AGORA2 Streptococcus pneumoniae SPN1041, a genome-scale metabolic model of Streptococcus pneumoniae SPN1041, version 2.01: 3 reactions and 2 genes.

1. Dimethylallyltranstransferase, EC 2.5.1.1
   Dimethylallyl diphosphate + Isopentenyl diphosphate => Geranyl diphosphate + Diphosphate  (cytosol)
   Genes: unknown gene and SPN1041_RS03890 and unknown genes

2. Geranyltranstransferase, EC 2.5.1.10
   Geranyl diphosphate + Isopentenyl diphosphate => Farnesyl diphosphate + Diphosphate  (cytosol)
   Genes: unknown genes and SPN1041_RS03890 and unknown gene

3. Farnesyltranstransferase (Trans, Trans, Cis-Geranylgeranyl Diphosphate-Generating), EC 2.5.1.-
   Farnesyl diphosphate + Isopentenyl diphosphate => Diphosphate + trans,trans,cis-Geranylgeranyl diphosphate  (cytosol)
   Genes: SPN1041_RS00655

Subsystem: Cholesterol metabolism